267671.5 (emmamglass/PATHGENN): Lipoic acid metabolism
Organism: Leptospira interrogans serovar Copenhageni str. Fiocruz L1-130
3 reactions and 2 genes.
The model file names no subsystems; reactions are grouped by the subsystem or pathway that their identifiers have in BiGG, VMH, KEGG or MetaCyc, so a group may be only a fragment of its pathway.
Identifiers like lic:LIC_12334 are KEGG genes, often of other species, which seem to stand in for this genome's matching genes.

reaction | equation | compartment | EC | gene rule | PMID
ATP:lipoate adenylyltransferase | (R)-Lipoic acid + ATP → PPi + Lipoyl-AMP | cytosol | 2.7.7.63 | lic:LIC_12334 | -
rxn07585 | Lipoyl-AMP + Apoprotein ⇌ Protein N6-(lipoyl)lysine + AMP + 2 H+ | cytosol | 2.7.7.63 | lic:LIC_12334 | -
octanoyl-[acp]:protein N6-octanoyltransferase | Octanoyl-ACP + Apoprotein ⇌ Protein N6-(octanoyl)lysine + H+ + ACP | cytosol | 2.3.1.181 | lic:LIC_12072 | -

Genes: lic:LIC_12334, lic:LIC_12072